Escherichia coli str. K-12 substr. MG1655 (brsynth/rpExtractSink): seed:Riboflavin, FMN and FAD metabolism/FMN to FAD
Organism: Escherichia coli K-12
7 reactions and 5 genes.
The model file names no subsystems; reactions are grouped by the subsystem or pathway that their identifiers have in BiGG, VMH, KEGG or MetaCyc, so a group may be only a fragment of its pathway.

1. R86D6FB41, EC 4.1.99.12
   D-ribulose 5-phosphate → H(+) + 2-hydroxy-3-oxobutyl phosphate + formate  (cytoplasm)
   Genes: RIBB_ECOLI

2. R8AFA63BD, EC 2.5.1.78, 2.5.1.9
   2-hydroxy-3-oxobutyl phosphate + 5-amino-6-(D-ribitylamino)uracil → H(+) + 6,7-dimethyl-8-(1-D-ribityl)lumazine + 2 H2O + phosphate  (cytoplasm)
   Genes: RISA_ECOLI

3. RAFD42FFA, EC 2.5.1.9
   H(+) + 2 6,7-dimethyl-8-(1-D-ribityl)lumazine → riboflavin + 5-amino-6-(D-ribitylamino)uracil  (cytoplasm)
   Genes: RISB_ECOLI

4. R6828AD40, EC 2.7.1.26
   riboflavin + ATP → H(+) + FMN + ADP  (cytoplasm)
   Genes: RIBF_ECOLI

5. RBB942DF5, EC 2.7.7.2
   H(+) + FMN + ATP → diphosphate + FAD  (cytoplasm)
   Genes: RIBF_ECOLI

6. RA50435, EC 1.1.1.193
   H(+) + 5-amino-6-(5-phospho-D-ribosylamino)uracil + NADPH → 5-amino-6-(5-phospho-D-ribitylamino)uracil + NADP(+)  (cytoplasm)
   Genes: RIBD_ECOLI

7. R304892D8, EC 3.1.3.-, 3.1.3.104
   5-amino-6-(5-phospho-D-ribitylamino)uracil + H2O → 5-amino-6-(D-ribitylamino)uracil + phosphate  (cytoplasm)